AGORA2 Streptococcus agalactiae GB00226: Pyrimidine synthesis
Organism: Streptococcus agalactiae GB00226
22 reactions and 21 genes.

reaction | equation | compartment | EC | gene rule | PMID
Carbamoyl-Phosphate Synthase (Glutamine-Hydrolysing) | 2 ATP + L-glutamine + H2O + Bicarbonate => 2 ADP + Carbamoyl phosphate + L-glutamate + 2 H+ + phosphate | cytosol | 6.3.5.5 | 1154909.3.385_4.peg or 1154909.3.386_1.peg or 1154909.3.850_4.peg or 1154909.3.851_1.peg | -
aspartate carbamoyltransferase | L-aspartate + Carbamoyl phosphate => N-Carbamoyl-L-aspartate + H+ + phosphate | cytosol | 2.1.3.2 | 1154909.3.849_5.peg | -
Dihydroorotase | (S)-dihydroorotate + H2O <=> N-Carbamoyl-L-aspartate + H+ | cytosol | 3.5.2.3 | 1154909.3.1446_6.peg or 1154909.3.848_6.peg or 1154909.3.869_6.peg | -
CTP Synthase (Glutamine) | ATP + L-glutamine + H2O + UTP => ADP + CTP + L-glutamate + 2 H+ + phosphate | cytosol | 6.3.4.2 | 1154909.3.1980_19.peg | -
Fumarate dependent DHORD | (S)-dihydroorotate + Fumarate => Orotate + Succinate | cytosol | 1.3.98.1 | 1154909.3.1734_9.peg | -
Orotidine-5-phosphate pyrophosphate phosphoribosyltransferase | Orotate + 5-Phospho-alpha-D-ribose 1-diphosphate => Orotidine 5-phosphate + Diphosphate | cytosol | 2.4.2.10 | 1154909.3.847_13.peg | -
Orotidine-5-Phosphate Decarboxylase | H+ + Orotidine 5-phosphate => CO2 + UMP | cytosol | 4.1.1.23 | 1154909.3.846_14.peg | -
Uridine Kinase (ATP:Uridine) | ATP + Uridine => ADP + H+ + UMP | cytosol | 2.7.1.213, 2.7.1.48 | SAG0318_RS116115 or udk | -
cytidine kinase (dCTP:Cytidine) | Cytidine + dCTP => CMP + dCDP + H+ | cytosol | 2.7.1.48 | SAG0318_RS116115 | -
cytidine kinase (dUTP:Cytidine) | Cytidine + dUTP => CMP + dUDP + H+ | cytosol | 2.7.1.48 | SAG0318_RS116115 | -
cytidine kinase (dATP:Cytidine) | Cytidine + dATP => CMP + dADP + H+ | cytosol | 2.7.1.48 | SAG0318_RS116115 | -
cytidine kinase (dGTP:Cytidine) | Cytidine + dGTP => CMP + dGDP + H+ | cytosol | 2.7.1.48 | SAG0318_RS116115 | -
cytidine kinase (dTTP:Cytidine) | Cytidine + dTTP => CMP + dTDP + H+ | cytosol | 2.7.1.48 | SAG0318_RS116115 | -
uridine kinase (GTP:Uridine) | GTP + Uridine => GDP + H+ + UMP | cytosol | 2.7.1.48 | SAG0318_RS116115 or udk | -
uridine kinase (ITP:Uridine) | ITP(3-) + Uridine => H+ + IDP(3-) + UMP | cytosol | 2.7.1.48 | SAG0318_RS116115 or udk | -
uridine kinase (UTP:Uridine) | Uridine + UTP => H+ + UDP + UMP | cytosol | 2.7.1.48 | SAG0318_RS116115 | -
uridine kinase (dCTP:Uridine) | dCTP + Uridine => dCDP + H+ + UMP | cytosol | 2.7.1.48 | SAG0318_RS116115 | -
uridine kinase (dUTP:Uridine) | dUTP + Uridine => dUDP + H+ + UMP | cytosol | 2.7.1.48 | SAG0318_RS116115 | -
uridine kinase (dATP:Uridine) | dATP + Uridine => dADP + H+ + UMP | cytosol | 2.7.1.48 | SAG0318_RS116115 | -
uridine kinase (dGTP:Uridine) | dGTP + Uridine => dGDP + H+ + UMP | cytosol | 2.7.1.48 | SAG0318_RS116115 | -
uridine kinase (dTTP:Uridine) | dTTP + Uridine => dTDP + H+ + UMP | cytosol | 2.7.1.48 | SAG0318_RS116115 | -
yUMP synthetase | alpha-D-Ribose 5-phosphate + uracil <=> H2O + Pseudouridine 5-phosphate | cytosol | 4.2.1.70 | (SAG0318_RS111645 and SAG0318_RS118235) or (unknown gene and SAG0318_RS119340 and unknown genes and (SAG0318_RS116235 or SAG0318_RS120235) and (WP_001222207.1 or SAG0318_RS113865)) | -

Genes: 1154909.3.849_5.peg, 1154909.3.385_4.peg, 1154909.3.386_1.peg, 1154909.3.850_4.peg, 1154909.3.851_1.peg, 1154909.3.1980_19.peg, 1154909.3.1734_9.peg, 1154909.3.1446_6.peg, 1154909.3.848_6.peg, 1154909.3.869_6.peg, 1154909.3.846_14.peg, 1154909.3.847_13.peg, SAG0318_RS116115, udk, SAG0318_RS111645, SAG0318_RS118235, SAG0318_RS119340, SAG0318_RS116235, SAG0318_RS120235, WP_001222207.1, SAG0318_RS113865